One subsystem of Path2Models BMID000000141827, a genome-scale metabolic model of Hydrogenobaculum sp. 3684: 12 reactions and 9 genes.
The model assigns no subsystems; reactions are grouped by the KEGG pathway of their KEGG reaction, so a group may be only a fragment of its pathway. Arrows are two-way because the pipeline did not curate directions.

reaction | equation | compartment | EC | gene rule | PMID
isocitrate hydro-lyase (cis-aconitate-forming) | isocitrate ⇌ cis-aconitate + H2O | intracellular | 4.2.1.3 | hyd:Hyd3684_0597 | 9847135
citrate hydro-lyase (cis-aconitate-forming) | citric acid ⇌ cis-aconitate + H2O | intracellular | 4.2.1.4 | hyd:Hyd3684_0597 | 9847135
2-Phosphoglycolate phosphohydrolase | (phosphonatooxy)acetate + H2O ⇌ glycolate + phosphate | intracellular | 3.1.3.18 | hyd:Hyd3684_1345 | 9847135
glycolate:NADP+ oxidoreductase | glycolate + 2'-O-phosphonatoadenosine 5'-{3-[1-(3-carbamoylpyridinio)-1,4-anhydro-D-ribitol-5-yl] diphosphate} ⇌ glyoxylate + 2'-O-phosphonatoadenosine 5'-{3-[1-(3-carbamoyl-1,4-dihydropyridin-1-yl)-1,4-anhydro-D-ribitol-5-yl] diphosphate} + H(+) | intracellular | 1.1.1.79 | hyd:Hyd3684_1157 | 9847135
Glycolate:oxygen 2-oxidoreductase | glycolate + O2 ⇌ glyoxylate + dihydrogen peroxide | intracellular | 1.1.3.15 | hyd:Hyd3684_1157 | 9847135
glycolate:acceptor 2-oxidoreductase | glycolate + acceptor ⇌ glyoxylate + hydrogen donor | intracellular | 1.1.99.14 | hyd:Hyd3684_1157 | 9847135
Glycolate:NAD+ oxidoreductase | glycolate + adenosine 5'-{3-[1-(3-carbamoylpyridinio)-1,4-anhydro-D-ribitol-5-yl] diphosphate} ⇌ glyoxylate + adenosine 5'-{3-[1-(3-carbamoyl-1,4-dihydropyridin-1-yl)-1,4-anhydro-D-ribitol-5-yl] diphosphate} + H(+) | intracellular | 1.1.1.29 | hyd:Hyd3684_1157 | 9847135
(S)-malate:NAD+ oxidoreductase | 2-oxobutanedioic acid + adenosine 5'-{3-[1-(3-carbamoyl-1,4-dihydropyridin-1-yl)-1,4-anhydro-D-ribitol-5-yl] diphosphate} + H(+) ⇌ (2S)-2-hydroxybutanedioate + adenosine 5'-{3-[1-(3-carbamoylpyridinio)-1,4-anhydro-D-ribitol-5-yl] diphosphate} | intracellular | 1.1.1.299 | hyd:Hyd3684_0596 | 9847135
glycine synthase | aminoacetic acid + N-[4-({[(6S)-2-amino-4-oxo-3,4,5,6,7,8-hexahydropteridin-6-yl]methyl}amino)benzoyl]-L-glutamate + adenosine 5'-{3-[1-(3-carbamoylpyridinio)-1,4-anhydro-D-ribitol-5-yl] diphosphate} ⇌ N-{4-[(6aR)-3-amino-1-oxo-1,2,5,6,6a,7-hexahydroimidazo[1,5-f]pteridin-8(9H)-yl]benzoyl}-L-glutamate + NH4(+) + dioxidocarbon + adenosine 5'-{3-[1-(3-carbamoyl-1,4-dihydropyridin-1-yl)-1,4-anhydro-D-ribitol-5-yl] diphosphate} | intracellular | 2.1.2.10 | hyd:Hyd3684_1063 or hyd:Hyd3684_1066 or hyd:Hyd3684_1341 | 9847135
L-Glutamate:ammonia ligase (ADP-forming) | ATP(3-) + L-glutamate + NH4(+) ⇌ adenosine 5'-(trihydrogen diphosphate) + phosphate + L-glutamine + protium(1+) | intracellular | 6.3.1.2 | hyd:Hyd3684_0136 | 9847135
5,10-Methylenetetrahydrofolate:glycine hydroxymethyltransferase | N-{4-[(6aR)-3-amino-1-oxo-1,2,5,6,6a,7-hexahydroimidazo[1,5-f]pteridin-8(9H)-yl]benzoyl}-L-glutamate + aminoacetic acid + H2O ⇌ N-[4-({[(6S)-2-amino-4-oxo-3,4,5,6,7,8-hexahydropteridin-6-yl]methyl}amino)benzoyl]-L-glutamate + L-serine | intracellular | 2.1.2.1 | hyd:Hyd3684_0486 | 9847135
L-Serine:glyoxylate aminotransferase | L-serine + glyoxylate ⇌ 3-hydroxy-2-oxopropanoate + aminoacetic acid | intracellular | 2.6.1.45 | hyd:Hyd3684_0486 | 9847135

Subsystem: Glyoxylate and dicarboxylate metabolism